# Valine, leucine and isoleucine degradation - Xanthomonas sp. GW
KEGG pathway xag00280
Organism: Xanthomonas sp. GW (Prokaryotes > Bacteria > other Gammaproteobacteria > Xanthomonas)
Derived from the reference map by orthology, which does not show that the pathway is active here.
Class: Metabolism > Amino acid metabolism

[Leucine degradation, leucine => acetoacetate + acetyl-CoA (module M00036, complete in this genome)]
Step 1: L-Leucine <=> 4-Methyl-2-oxopentanoate. L-Leucine + 2-Oxoglutarate <=> 4-Methyl-2-oxopentanoate + L-Glutamate (R01090, EC 2.6.1.42). Catalysed by branched-chain amino acid aminotransferase: HEP73_03430.
Step 2: 4-Methyl-2-oxopentanoate + Enzyme N6-(lipoyl)lysine => [Dihydrolipoyllysine-residue (2-methylpropanoyl)transferase] S-(3-methylbutanoyl)dihydrolipoyllysine. 4-Methyl-2-oxopentanoate + Thiamin diphosphate <=> 3-Methyl-1-hydroxybutyl-ThPP + CO2 (R07601, EC 1.2.4.4). Catalysed by 2-oxoisovalerate dehydrogenase E1 component subunit alpha: HEP73_04006; 2-oxoisovalerate dehydrogenase E1 component subunit beta: HEP73_04007. Then: 3-Methyl-1-hydroxybutyl-ThPP + Enzyme N6-(lipoyl)lysine <=> [Dihydrolipoyllysine-residue (2-methylpropanoyl)transferase] S-(3-methylbutanoyl)dihydrolipoyllysine + Thiamin diphosphate (R07602, EC 1.2.4.4). Catalysed by 2-oxoisovalerate dehydrogenase E1 component subunit alpha: HEP73_04006; 2-oxoisovalerate dehydrogenase E1 component subunit beta: HEP73_04007.
Step 3: [Dihydrolipoyllysine-residue (2-methylpropanoyl)transferase] S-(3-methylbutanoyl)dihydrolipoyllysine => 3-Methylbutanoyl-CoA + Enzyme N6-(dihydrolipoyl)lysine. 3-Methylbutanoyl-CoA + Enzyme N6-(dihydrolipoyl)lysine <=> CoA + [Dihydrolipoyllysine-residue (2-methylpropanoyl)transferase] S-(3-methylbutanoyl)dihydrolipoyllysine (R04097, EC 2.3.1.168). Catalysed by 2-oxoisovalerate dehydrogenase E2 component (dihydrolipoyl transacylase): HEP73_04009.
Step 4: Enzyme N6-(dihydrolipoyl)lysine => Enzyme N6-(lipoyl)lysine. Enzyme N6-(dihydrolipoyl)lysine + NAD+ <=> Enzyme N6-(lipoyl)lysine + NADH + H+ (R07618, EC 1.8.1.4). Catalysed by dihydrolipoyl dehydrogenase: HEP73_01908, lpdA (HEP73_03750).
Step 5: From the product of step 3: 3-Methylbutanoyl-CoA => 3-Methylcrotonyl-CoA. 3-Methylbutanoyl-CoA + FAD <=> 3-Methylcrotonyl-CoA + FADH2 (R04095, EC 1.3.8.4). Catalysed by isovaleryl-CoA dehydrogenase: HEP73_04180.
Step 6: 3-Methylcrotonyl-CoA => 3-Methylglutaconyl-CoA. ATP + 3-Methylcrotonyl-CoA + HCO3- <=> ADP + Orthophosphate + 3-Methylglutaconyl-CoA (R04138, EC 6.4.1.4). Catalysed by 3-methylcrotonyl-CoA carboxylase alpha subunit: HEP73_04183; 3-methylcrotonyl-CoA carboxylase beta subunit: HEP73_04181.
Step 7: 3-Methylglutaconyl-CoA <=> (S)-3-Hydroxy-3-methylglutaryl-CoA. (S)-3-Hydroxy-3-methylglutaryl-CoA <=> 3-Methylglutaconyl-CoA + H2O (R02085, EC 4.2.1.18). Catalysed by methylglutaconyl-CoA hydratase: HEP73_02413.
Step 8: (S)-3-Hydroxy-3-methylglutaryl-CoA => Acetoacetate. (S)-3-Hydroxy-3-methylglutaryl-CoA <=> Acetyl-CoA + Acetoacetate (R01360, EC 4.1.3.4). Catalysed by hydroxymethylglutaryl-CoA lyase: HEP73_02415.

[Further reactions]
  L-Leucine <=> 4-Methyl-2-oxopentanoate. L-Leucine + H2O + NAD+ <=> 4-Methyl-2-oxopentanoate + Ammonia + NADH + H+ (R01088, EC 1.4.1.9). Catalysed by leucine dehydrogenase: HEP73_02955.
  3-Methyl-2-oxobutanoic acid + Thiamin diphosphate => 2-Methyl-1-hydroxypropyl-ThPP. 3-Methyl-2-oxobutanoic acid + Thiamin diphosphate <=> 2-Methyl-1-hydroxypropyl-ThPP + CO2 (R07599, EC 1.2.4.4). Catalysed by 2-oxoisovalerate dehydrogenase E1 component subunit alpha: HEP73_04006; 2-oxoisovalerate dehydrogenase E1 component subunit beta: HEP73_04007.
  2-Methyl-1-hydroxypropyl-ThPP + Enzyme N6-(lipoyl)lysine <=> [Dihydrolipoyllysine-residue (2-methylpropanoyl)transferase] S-(2-methylpropanoyl)dihydrolipoyllysine + Thiamin diphosphate (R07600, EC 1.2.4.4). Catalysed by 2-oxoisovalerate dehydrogenase E1 component subunit alpha: HEP73_04006; 2-oxoisovalerate dehydrogenase E1 component subunit beta: HEP73_04007.
  (S)-3-Methyl-2-oxopentanoic acid + Thiamin diphosphate => 2-Methyl-1-hydroxybutyl-ThPP. (S)-3-Methyl-2-oxopentanoic acid + Thiamin diphosphate <=> 2-Methyl-1-hydroxybutyl-ThPP + CO2 (R07603, EC 1.2.4.4). Catalysed by 2-oxoisovalerate dehydrogenase E1 component subunit alpha: HEP73_04006; 2-oxoisovalerate dehydrogenase E1 component subunit beta: HEP73_04007.
  Enzyme N6-(lipoyl)lysine + 2-Methyl-1-hydroxybutyl-ThPP => [Dihydrolipoyllysine-residue (2-methylpropanoyl)transferase] S-(2-methylbutanoyl)dihydrolipoyllysine + Thiamin diphosphate. 2-Methyl-1-hydroxybutyl-ThPP + Enzyme N6-(lipoyl)lysine <=> [Dihydrolipoyllysine-residue (2-methylpropanoyl)transferase] S-(2-methylbutanoyl)dihydrolipoyllysine + Thiamin diphosphate (R07604, EC 1.2.4.4). Catalysed by 2-oxoisovalerate dehydrogenase E1 component subunit alpha: HEP73_04006; 2-oxoisovalerate dehydrogenase E1 component subunit beta: HEP73_04007.
  [Dihydrolipoyllysine-residue (2-methylpropanoyl)transferase] S-(2-methylbutanoyl)dihydrolipoyllysine => (S)-2-Methylbutanoyl-CoA + Enzyme N6-(dihydrolipoyl)lysine. (S)-2-Methylbutanoyl-CoA + Enzyme N6-(dihydrolipoyl)lysine <=> CoA + [Dihydrolipoyllysine-residue (2-methylpropanoyl)transferase] S-(2-methylbutanoyl)dihydrolipoyllysine (R03174, EC 2.3.1.168). Catalysed by 2-oxoisovalerate dehydrogenase E2 component (dihydrolipoyl transacylase): HEP73_04009.
  2-Methylbut-2-enoyl-CoA => (2S,3S)-3-Hydroxy-2-methylbutanoyl-CoA. (2S,3S)-3-Hydroxy-2-methylbutanoyl-CoA <=> 2-Methylbut-2-enoyl-CoA + H2O (R04204, EC 4.2.1.17). Catalysed by 3-hydroxyacyl-CoA dehydrogenase / enoyl-CoA hydratase / 3-hydroxybutyryl-CoA epimerase: HEP73_02988.
  (2S,3S)-3-Hydroxy-2-methylbutanoyl-CoA <=> 2-Methylacetoacetyl-CoA. (2S,3S)-3-Hydroxy-2-methylbutanoyl-CoA + NAD+ <=> 2-Methylacetoacetyl-CoA + NADH + H+ (R04203, EC 1.1.1.35). Catalysed by 3-hydroxyacyl-CoA dehydrogenase / enoyl-CoA hydratase / 3-hydroxybutyryl-CoA epimerase: HEP73_02988.
  2-Methylacetoacetyl-CoA => Propanoyl-CoA + Acetyl-CoA. Propanoyl-CoA + Acetyl-CoA <=> CoA + 2-Methylacetoacetyl-CoA (R00927, EC 2.3.1.16). Catalysed by acetyl-CoA acyltransferase: fadA (HEP73_02043).
  Acetyl-CoA <=> Acetoacetyl-CoA. 2 Acetyl-CoA <=> CoA + Acetoacetyl-CoA (R00238, EC 2.3.1.16, 2.3.1.9). Catalysed by acetyl-CoA C-acetyltransferase: HEP73_00252, HEP73_02957; acetyl-CoA acyltransferase: fadA.
  [Dihydrolipoyllysine-residue (2-methylpropanoyl)transferase] S-(2-methylpropanoyl)dihydrolipoyllysine => 2-Methylpropanoyl-CoA + Enzyme N6-(dihydrolipoyl)lysine. 2-Methylpropanoyl-CoA + Enzyme N6-(dihydrolipoyl)lysine <=> CoA + [Dihydrolipoyllysine-residue (2-methylpropanoyl)transferase] S-(2-methylpropanoyl)dihydrolipoyllysine (R02662, EC 2.3.1.168). Catalysed by 2-oxoisovalerate dehydrogenase E2 component (dihydrolipoyl transacylase): HEP73_04009.
  2-Methylprop-2-enoyl-CoA => (S)-3-Hydroxyisobutyryl-CoA. 2-Methylprop-2-enoyl-CoA + H2O <=> (S)-3-Hydroxyisobutyryl-CoA (R04224, EC 4.2.1.17). Catalysed by 3-hydroxyacyl-CoA dehydrogenase / enoyl-CoA hydratase / 3-hydroxybutyryl-CoA epimerase: HEP73_02988.
  3-Methylcrotonyl-CoA <=> 3-Hydroxyisovaleryl-CoA. 3-Hydroxyisovaleryl-CoA <=> 3-Methylcrotonyl-CoA + H2O (R04137, EC 4.2.1.17). Catalysed by 3-hydroxyacyl-CoA dehydrogenase / enoyl-CoA hydratase / 3-hydroxybutyryl-CoA epimerase: HEP73_02988.
  L-Valine <=> 3-Methyl-2-oxobutanoic acid. L-Valine + 2-Oxoglutarate <=> 3-Methyl-2-oxobutanoic acid + L-Glutamate (R01214, EC 2.6.1.42). Catalysed by branched-chain amino acid aminotransferase: HEP73_03430.
  L-Valine <=> 3-Methyl-2-oxobutanoic acid. L-Valine + H2O + NAD+ <=> 3-Methyl-2-oxobutanoic acid + Ammonia + NADH + H+ (R01434, EC 1.4.1.9). Catalysed by leucine dehydrogenase: HEP73_02955.
  2-Methyl-3-oxopropanoate => Propanoyl-CoA. 2-Methyl-3-oxopropanoate + CoA + NAD+ <=> Propanoyl-CoA + CO2 + NADH + H+ (R00922, EC 1.2.1.27). Catalysed by malonate-semialdehyde dehydrogenase (acetylating) / methylmalonate-semialdehyde dehydrogenase: HEP73_01650.
  L-Isoleucine <=> (S)-3-Methyl-2-oxopentanoic acid. L-Isoleucine + 2-Oxoglutarate <=> (S)-3-Methyl-2-oxopentanoic acid + L-Glutamate (R02199, EC 2.6.1.42). Catalysed by branched-chain amino acid aminotransferase: HEP73_03430.
  L-3-Aminoisobutanoate <=> (S)-Methylmalonate semialdehyde. L-Alanine + (S)-Methylmalonate semialdehyde <=> Pyruvate + L-3-Aminoisobutanoate (R04187, EC 2.6.1.18). Catalysed by beta-alanine--pyruvate transaminase: HEP73_01652.
  L-3-Aminoisobutanoate <=> (S)-Methylmalonate semialdehyde. L-3-Aminoisobutanoate + 2-Oxoglutarate <=> (S)-Methylmalonate semialdehyde + L-Glutamate (R04188, EC 2.6.1.22). Catalysed by 4-aminobutyrate aminotransferase / (S)-3-amino-2-methylpropionate transaminase / 5-aminovalerate transaminase: HEP73_02582.

[Other genes on the map]
  HEP73_03657: CoA transferase subunit
  HEP73_03656: CoA transferase subunit

[Modules complete in this genome]
  Leucine degradation, leucine => acetoacetate + acetyl-CoA (M00036)
